One subsystem of SRR9205864.asm1 (Gibbons-Lab/2021_microbiome_course_data), a genome-scale metabolic model of an organism or community that the file does not name: 19 reactions and 8 genes.
The model file names no subsystems; reactions are grouped by the subsystem or pathway that their identifiers have in BiGG, VMH, KEGG or MetaCyc, so a group may be only a fragment of its pathway.

1. Ampicilin  transport out via proton antiport TtgABC system  cytoplasmexternal
   Ampicillin [cytosol] + H+ [periplasm] -> Ampicillin [extracellular space] + H+ [cytosol]
   Genes: k141_3074_52 or (k141_1373_57 and k141_1373_58 and k141_3107_158)

2. Ampicilin  transport out via proton antiport TtgABC system  periplasmexternal
   Ampicillin [periplasm] + H+ [periplasm] -> Ampicillin [extracellular space] + H+ [cytosol]
   Genes: k141_3074_52 or (k141_1373_57 and k141_1373_58 and k141_3107_158)

3. Chloramphenicol extrusion
   Chloramphenicol [cytosol] + H+ [periplasm] -> Chloramphenicol [extracellular space] + H+ [cytosol]
   Genes: k141_3074_52 or (k141_1373_57 and k141_1373_58 and k141_3107_158)

4. Chloramphenicol extrusion via ABC system
   ATP [cytosol] + Chloramphenicol [cytosol] + H2O [cytosol] -> ADP [cytosol] + Chloramphenicol [extracellular space] + H+ [cytosol] + Phosphate [cytosol]
   Genes: k141_1198_104

5. Formaldehyde extrusion pump
   Formaldehyde [cytosol] + H+ [periplasm] -> Formaldehyde [extracellular space] + H+ [cytosol]
   Genes: k141_1373_57 and k141_3107_158 and k141_3107_81

6. Formaldehyde extrusion  pp
   Formaldehyde [cytosol] + H+ [periplasm] -> Formaldehyde [periplasm] + H+ [cytosol]
   Genes: k141_2105_89

7. Indole 3 acetic acid export  periplasm
   H+ [periplasm] + Indole 3 acetate [cytosol] -> H+ [cytosol] + Indole 3 acetate [periplasm]

8. Indole transport out via proton antiport  cytosolexternal
   H+ [periplasm] + Indole [cytosol] -> H+ [cytosol] + Indole [extracellular space]
   Genes: k141_3074_52 or (k141_1373_57 and k141_1373_58 and k141_3107_158)

9. Indole transport out via proton antiport  periplasmexternal
   H+ [periplasm] + Indole [periplasm] -> H+ [cytosol] + Indole [extracellular space]
   Genes: k141_3074_52 or (k141_1373_57 and k141_1373_58 and k141_3107_158)

10. M xylene  transport out via proton antiport  cytosolexternal
   H+ [periplasm] + M-Xylene [cytosol] -> H+ [cytosol] + M-Xylene [extracellular space]
   Genes: k141_3074_52 or (k141_1373_57 and k141_1373_58 and k141_3107_158)

11. M xylene transport out via proton antiport  periplasmexternal
   H+ [periplasm] + M-Xylene [periplasm] -> H+ [cytosol] + M-Xylene [extracellular space]
   Genes: k141_3074_52 or (k141_1373_57 and k141_1373_58 and k141_3107_158)

12. Phenylethanol extrusiont via ABC system
   ATP [cytosol] + H2O [cytosol] + Phenylethyl alcohol [cytosol] -> ADP [cytosol] + H+ [cytosol] + Phenylethyl alcohol [extracellular space] + Phosphate [cytosol]
   Genes: k141_1198_104

13. P xylene  transport out via proton antiport  cytosolexternal
   H+ [periplasm] + P-methyltoluene [cytosol] -> H+ [cytosol] + P-methyltoluene [extracellular space]
   Genes: k141_3074_52 or (k141_1373_57 and k141_1373_58 and k141_3107_158)

14. P xylene transport out via proton antiport  periplasmexternal
   H+ [periplasm] + P-methyltoluene [periplasm] -> H+ [cytosol] + P-methyltoluene [extracellular space]
   Genes: k141_3074_52 or (k141_1373_57 and k141_1373_58 and k141_3107_158)

15. Toluene  transport out via proton antiport  cytosolexternal
   H+ [periplasm] + Toluene [cytosol] -> H+ [cytosol] + Toluene [extracellular space]
   Genes: k141_3074_52 or (k141_1373_57 and k141_1373_58 and k141_3107_158)

16. Toluene  transport out via proton antiport  cytosolperiplasm
   H+ [periplasm] + Toluene [cytosol] -> H+ [cytosol] + Toluene [periplasm]
   Genes: k141_2416_51

17. Toluene transport out via proton antiport  periplasmexternal
   H+ [periplasm] + Toluene [periplasm] -> H+ [cytosol] + Toluene [extracellular space]
   Genes: k141_3074_52 or (k141_1373_57 and k141_1373_58 and k141_3107_158)

18. Tetracycline transport via TtgABC  system
   H+ [periplasm] + Tetracycline [cytosol] -> H+ [cytosol] + Tetracycline [extracellular space]
   Genes: k141_3074_52 or (k141_1373_57 and k141_1373_58 and k141_3107_158)

19. Tetracycline Efflux  MSF
   H+ [periplasm] + Tetracycline [cytosol] -> H+ [cytosol] + Tetracycline [periplasm]
   Genes: k141_2416_51

Genes: k141_3074_52, k141_1373_57, k141_1373_58, k141_3107_158, k141_1198_104, k141_3107_81, k141_2105_89, k141_2416_51

Subsystem: Transport, solvent extrusion